Model Exported from COBRA Toolbox (emilpaulitz/PCM): Lysine biosynthesis
Organism: an organism or community that the file does not name
26 reactions and 8 genes.

reaction | equation | compartment | EC | gene rule | PMID
ATP:L-aspartate 4-phosphotransferase | Adenosine 5-triphosphate + Aspartate + 69.2518 prot_G00220 → Adenosine 5-diphosphate + Aspartyl-4-phosphate | chloroplast | 2.7.2.4 | ATBur_0_1G37760 | -
L-Aspartate-4-semialdehyde:NADP+ oxidoreductase (phosphorylating) (reversible) | NADPH + H+, proton + Aspartyl-4-phosphate + 0.44804 prot_standard → NADP+ + Orthophosphate + Aspartate 4-semialdehyde | chloroplast | 1.2.1.11 | - | -
L-Homoserine:NAD+ oxidoreductase (reversible) | NADH + H+, proton + Aspartate 4-semialdehyde + 0.156011 prot_G00220 → Homoserine + NAD+ | chloroplast | 1.1.1.3 | ATBur_0_1G37760 | -
L-Homoserine:NAD+ oxidoreductase | Homoserine + NAD+ + 0.156011 prot_G00220 → NADH + H+, proton + Aspartate 4-semialdehyde | chloroplast | 1.1.1.3 | ATBur_0_1G37760 | -
L-Homoserine:NAD+ oxidoreductase (reversible) | NADH + H+, proton + Aspartate 4-semialdehyde + 0.157261 prot_G01086 → Homoserine + NAD+ | chloroplast | 1.1.1.3 | ATBur_0_4G27040 | -
L-Homoserine:NAD+ oxidoreductase | Homoserine + NAD+ + 0.157261 prot_G01086 → NADH + H+, proton + Aspartate 4-semialdehyde | chloroplast | 1.1.1.3 | ATBur_0_4G27040 | -
L-homoserine:NADP+ oxidoreductase (reversible) | NADPH + H+, proton + Aspartate 4-semialdehyde + 0.156011 prot_G00220 → NADP+ + Homoserine | chloroplast | 1.1.1.3 | ATBur_0_1G37760 | -
L-homoserine:NADP+ oxidoreductase | NADP+ + Homoserine + 0.156011 prot_G00220 → NADPH + H+, proton + Aspartate 4-semialdehyde | chloroplast | 1.1.1.3 | ATBur_0_1G37760 | -
L-homoserine:NADP+ oxidoreductase (reversible) | NADPH + H+, proton + Aspartate 4-semialdehyde + 0.157261 prot_G01086 → NADP+ + Homoserine | chloroplast | 1.1.1.3 | ATBur_0_4G27040 | -
L-homoserine:NADP+ oxidoreductase | NADP+ + Homoserine + 0.157261 prot_G01086 → NADPH + H+, proton + Aspartate 4-semialdehyde | chloroplast | 1.1.1.3 | ATBur_0_4G27040 | -
2,3,4,5-tetrahydrodipicolinate:NAD+ 4-oxidoreductase (reversible) | NADH + H+, proton + (2S,4S)-4-Hydroxy-2,3,4,5-tetrahydrodipicolinate + 0.413333 prot_G00600 → H2O, water + 2,3,4,5-Tetrahydrodipicolinate + NAD+ | chloroplast | 1.17.1.8 | ATBur_0_2G42750 | -
2,3,4,5-tetrahydrodipicolinate:NAD+ 4-oxidoreductase | H2O, water + 2,3,4,5-Tetrahydrodipicolinate + NAD+ + 0.413333 prot_G00600 → NADH + H+, proton + (2S,4S)-4-Hydroxy-2,3,4,5-tetrahydrodipicolinate | chloroplast | 1.17.1.8 | ATBur_0_2G42750 | -
2,3,4,5-tetrahydrodipicolinate:NAD+ 4-oxidoreductase (reversible) | NADH + H+, proton + (2S,4S)-4-Hydroxy-2,3,4,5-tetrahydrodipicolinate + 0.415926 prot_G00871 → H2O, water + 2,3,4,5-Tetrahydrodipicolinate + NAD+ | chloroplast | 1.17.1.8 | ATBur_0_3G54760 | -
2,3,4,5-tetrahydrodipicolinate:NAD+ 4-oxidoreductase | H2O, water + 2,3,4,5-Tetrahydrodipicolinate + NAD+ + 0.415926 prot_G00871 → NADH + H+, proton + (2S,4S)-4-Hydroxy-2,3,4,5-tetrahydrodipicolinate | chloroplast | 1.17.1.8 | ATBur_0_3G54760 | -
2,3,4,5-tetrahydrodipicolinate:NADP+ 4-oxidoreductase (reversible) | NADPH + H+, proton + (2S,4S)-4-Hydroxy-2,3,4,5-tetrahydrodipicolinate + 0.413333 prot_G00600 → H2O, water + NADP+ + 2,3,4,5-Tetrahydrodipicolinate | chloroplast | 1.17.1.8 | ATBur_0_2G42750 | -
2,3,4,5-tetrahydrodipicolinate:NADP+ 4-oxidoreductase | H2O, water + NADP+ + 2,3,4,5-Tetrahydrodipicolinate + 0.413333 prot_G00600 → NADPH + H+, proton + (2S,4S)-4-Hydroxy-2,3,4,5-tetrahydrodipicolinate | chloroplast | 1.17.1.8 | ATBur_0_2G42750 | -
2,3,4,5-tetrahydrodipicolinate:NADP+ 4-oxidoreductase (reversible) | NADPH + H+, proton + (2S,4S)-4-Hydroxy-2,3,4,5-tetrahydrodipicolinate + 0.415926 prot_G00871 → H2O, water + NADP+ + 2,3,4,5-Tetrahydrodipicolinate | chloroplast | 1.17.1.8 | ATBur_0_3G54760 | -
2,3,4,5-tetrahydrodipicolinate:NADP+ 4-oxidoreductase | H2O, water + NADP+ + 2,3,4,5-Tetrahydrodipicolinate + 0.415926 prot_G00871 → NADPH + H+, proton + (2S,4S)-4-Hydroxy-2,3,4,5-tetrahydrodipicolinate | chloroplast | 1.17.1.8 | ATBur_0_3G54760 | -
LL-2,6-diaminoheptanedioate:2-oxoglutarate aminotransferase (reversible) | H2O, water + Glutamate + H+, proton + 2,3,4,5-Tetrahydrodipicolinate + 0.614898 prot_G01119 → alpha-Ketoglutarate, 2-Oxoglutarate + Diaminopimelate | chloroplast | 2.6.1.83 | ATBur_0_4G40840 | -
LL-2,6-diaminoheptanedioate:2-oxoglutarate aminotransferase | alpha-Ketoglutarate, 2-Oxoglutarate + Diaminopimelate + 0.614898 prot_G01119 → H2O, water + Glutamate + H+, proton + 2,3,4,5-Tetrahydrodipicolinate | chloroplast | 2.6.1.83 | ATBur_0_4G40840 | -
LL-2,6-Diaminoheptanedioate 2-epimerase | Diaminopimelate + 0.070395 prot_G00663 → meso-Diaminopimelate | chloroplast | 5.1.1.7 | ATBur_0_3G48890 | -
LL-2,6-Diaminoheptanedioate 2-epimerase (reversible) | meso-Diaminopimelate + 0.070395 prot_G00663 → Diaminopimelate | chloroplast | 5.1.1.7 | ATBur_0_3G48890 | -
L-Aspartate-4-semialdehyde:NADP+ oxidoreductase (phosphorylating) | NADP+ + Orthophosphate + Aspartate 4-semialdehyde + 0.44804 prot_standard → NADPH + H+, proton + Aspartyl-4-phosphate | chloroplast | 1.2.1.11 | - | -
ATP:L-aspartate 4-phosphotransferase | Adenosine 5-triphosphate + Aspartate + 42.631 prot_G00770 → Adenosine 5-diphosphate + Aspartyl-4-phosphate | chloroplast | 2.7.2.4 | ATBur_0_3G11090 | -
ATP:L-aspartate 4-phosphotransferase | Adenosine 5-triphosphate + Aspartate + 69.8065 prot_G01086 → Adenosine 5-diphosphate + Aspartyl-4-phosphate | chloroplast | 2.7.2.4 | ATBur_0_4G27040 | -
ATP:L-aspartate 4-phosphotransferase | Adenosine 5-triphosphate + Aspartate + 43.3834 prot_G01472 → Adenosine 5-diphosphate + Aspartyl-4-phosphate | chloroplast | 2.7.2.4 | ATBur_0_5G21210 | -